Phosphatidylcholine Biosynthesis PC(20:3(8Z,11Z,14Z)/24:1(15Z)) (SMP0080786, PW081802)

Organism: Bos taurus
Category: Metabolite Pathway / Metabolic
Propagated by homology from SMP0014707

Steps:
1. Ethanolamine + Adenosine triphosphate => Adenosine diphosphate + Hydrogen Ion + O-Phosphoethanolamine; catalyst: Choline kinase alpha (CHKA); EC 2.7.1.82
2. Cytidine triphosphate + O-Phosphoethanolamine => CDP-Ethanolamine + Pyrophosphate; catalyst: Ethanolamine-phosphate cytidylyltransferase (PCYT2); EC 2.7.7.14
3. CDP-Ethanolamine + DG(20:3(8Z,11Z,14Z)/24:1(15Z)/0:0) => Cytidine monophosphate + PE(20:3(8Z,11Z,14Z)/24:1(15Z)); catalyst: Ethanolaminephosphotransferase 1 (SELENOI)
4. Transport: PE(20:3(8Z,11Z,14Z)/24:1(15Z)) [Mitochondrial Inner Membrane] => PE(20:3(8Z,11Z,14Z)/24:1(15Z)) [Mitochondrial membrane]
5. Transport: PE(20:3(8Z,11Z,14Z)/24:1(15Z)) [Endoplasmic Reticulum Membrane] => PE(20:3(8Z,11Z,14Z)/24:1(15Z)) [Mitochondrial membrane]
6. PE(20:3(8Z,11Z,14Z)/24:1(15Z)) + S-Adenosylmethionine => S-Adenosylhomocysteine + PE-NMe(20:3(8Z,11Z,14Z)/24:1(15Z)); catalyst: Phosphatidylethanolamine N-methyltransferase (PEMT)
7. PE-NMe(20:3(8Z,11Z,14Z)/24:1(15Z)) + S-Adenosylmethionine => S-Adenosylhomocysteine + PE-NMe2(20:3(8Z,11Z,14Z)/24:1(15Z)); catalyst: Phosphatidylethanolamine N-methyltransferase (PEMT); EC 2.1.1.71
8. PE-NMe2(20:3(8Z,11Z,14Z)/24:1(15Z)) + S-Adenosylmethionine => S-Adenosylhomocysteine + PC(20:3(8Z,11Z,14Z)/24:1(15Z)); catalyst: Phosphatidylethanolamine N-methyltransferase (PEMT); EC 2.1.1.71
9. Transport: PC(20:3(8Z,11Z,14Z)/24:1(15Z)) [Endoplasmic Reticulum Membrane] => PC(20:3(8Z,11Z,14Z)/24:1(15Z)) [Mitochondrial membrane]
10. Choline + Adenosine triphosphate => Adenosine diphosphate + Phosphorylcholine; catalyst: Choline kinase alpha (CHKA)
11. Cytidine triphosphate + Phosphorylcholine => CDP-Choline + Pyrophosphate; catalyst: Ethanolamine-phosphate cytidylyltransferase (PCYT2); EC 2.7.7.15
12. DG(20:3(8Z,11Z,14Z)/24:1(15Z)/0:0) + CDP-Choline => Cytidine monophosphate + Hydrogen Ion + PC(20:3(8Z,11Z,14Z)/24:1(15Z)); catalyst: Ethanolaminephosphotransferase 1 (SELENOI)
13. PS(20:3(8Z,11Z,14Z)/24:1(15Z)) => PE(20:3(8Z,11Z,14Z)/24:1(15Z)) + Carbon dioxide; catalyst: Phosphatidylserine decarboxylase proenzyme, mitochondrial (PISD)

Proteins:
Phosphatidylethanolamine N-methyltransferase (PEMT, Q7YRH6); Phosphatidylserine decarboxylase proenzyme, mitochondrial (PISD, Q58DH2); Ethanolamine-phosphate cytidylyltransferase (PCYT2, Q5EA75); Choline kinase alpha (CHKA, F1MI39); Ethanolaminephosphotransferase 1 (SELENOI, Q17QM4)

Metabolites:
Adenosine diphosphate; Adenosine triphosphate; CDP-Choline; CDP-Ethanolamine; Carbon dioxide; Choline; Cytidine monophosphate; Cytidine triphosphate; DG(20:3(8Z,11Z,14Z)/24:1(15Z)/0:0); Ethanolamine; Hydrogen Ion; O-Phosphoethanolamine; PC(20:3(8Z,11Z,14Z)/24:1(15Z)); PE(20:3(8Z,11Z,14Z)/24:1(15Z)); PE-NMe(20:3(8Z,11Z,14Z)/24:1(15Z)); PE-NMe2(20:3(8Z,11Z,14Z)/24:1(15Z)); PS(20:3(8Z,11Z,14Z)/24:1(15Z)); Phosphorylcholine; Pyrophosphate; S-Adenosylhomocysteine; S-Adenosylmethionine

Description:
Phosphatidylcholines (PC) are a class of phospholipids that incorporate a phosphocholine headgroup into a diacylglycerol backbone. They are the most abundant phospholipid in eukaryotic cell membranes and has both structural and signalling roles. In eukaryotes, there exist two phosphatidylcholine biosynthesis pathways: the Kennedy pathway and the methylation pathway. The Kennedy pathway begins with the direct phosphorylation of free choline into phosphocholine followed by conversion into CDP-choline and subsequently phosphatidylcholine. It is the major synthesis route in animals. The methylation pathway involves the 3 successive methylations of phosphatidylethanolamine to form phosphatidylcholine. The first reaction of the Kennedy pathway involves the cytosol-localized enzyme choline/ethanolamine kinase catalyzing the conversion of choline into phosphocholine. Second, choline-phosphate cytidylyltransferase, localized to the endoplasmic reticulum membrane, catalyzes the conversion of phosphocholine to CDP-choline. Last, choline/ethanolaminephosphotransferase catalyzes phosphatidylcholine biosynthesis from CDP-choline. It requires either magnesium or manganese ions as cofactors. A parallel Kennedy pathway forms phosphatidylethanolamine from ethanolamine - the only difference being a different enzyme, ethanolamine-phosphate cytidylyltransferase, catalyzing the second step. Phosphatidylethanolamine is also synthesized from phosphatidylserine in the mitochondrial membrane by phosphatidylserine decarboxylase. Phosphatidylethanolamine funnels into the methylation pathway in which phosphatidylethanolamine N-methyltransferase (PEMT) then catalyzes three sequential N-methylation steps to convert phosphatidylethanolamine to phosphatidylcholine. PEMT uses S-adenosyl-L-methionine as a methyl donor.

References:
PMID 16305752, PMID 19393038, PMID 6859873